Organism: Salmonella paratyphi B (strain ATCC BAA-1250 / SPB7)
Category: Metabolite Pathway / Metabolic
Propagated by homology from SMP0001758

Description
Phospholipids are membrane components in E. coli. The major phospholipids of E. coli are phosphatidylethanolamine, phosphatidylglycerol, and cardiolipin. All phospholipids contain sn-glycerol-3-phosphate esterified with fatty acids at the sn-1 and sn-2 positions. The reaction starts from a glycerone phosphate (dihydroxyacetone phosphate) produced in glycolysis. The glycerone phosphate is transformed into an sn-glycerol 3-phosphate (glycerol 3 phosphate) by NADPH-driven glycerol-3-phosphate dehydrogenase. sn-Glycerol 3-phosphate is transformed to a 1-acyl-sn-glycerol 3-phosphate (lysophosphatidic acid). This can be achieved by an sn-glycerol-3-phosphate acyltransferase that interacts either with a long-chain acyl-CoA or with an acyl-[acp]. The 1-acyl-sn-glycerol 3-phosphate is transformed into a 1,2-diacyl-sn-glycerol 3-phosphate (phosphatidic acid) through a 1-acylglycerol-3-phosphate O-acyltransferase. This compound is then converted into a CPD-diacylglycerol through a CTP phosphatidate cytididyltransferase. CPD-diacylglycerol can be transformed either into an L-1-phosphatidylserine or an L-1-phosphatidylglycerol-phosphate through a phosphatidylserine synthase or a phosphatidylglycerophosphate synthase, respectively. The L-1-phosphatidylserine transforms into L-1-phosphatidylethanolamine through a phosphatidylserine decarboxylase. On the other hand, L-1-phosphatidylglycerol-phosphate gets transformed into an L-1-phosphatidyl-glycerol through a phosphatidylglycerophosphatase. These 2 products combine to produce a cardiolipin and an ethanolamine. The L-1 phosphatidyl-glycerol can also interact with cardiolipin synthase resulting in a glycerol and a cardiolipin.

Pathway: Phospholipid Biosynthesis CL(10:0/10:0/10:0/10:0) (SMP0646874)